One subsystem of Path2Models BMID000000142366, a genome-scale metabolic model of Vibrio cholerae LMA3984-4: 30 reactions and 18 genes.
The model assigns no subsystems; reactions are grouped by the KEGG pathway of their KEGG reaction, so a group may be only a fragment of its pathway. Arrows are two-way because the pipeline did not curate directions.

- H2O + D-glyceraldehyde 3-phosphate + L-tryptophan zwitterion <-> L-serine + (1S,2R)-1-C-(indol-3-yl)glycerol 3-phosphate(2-) in the intracellular. L-serine hydro-lyase [adding 1-C-(indol-3-yl)glycerol 3-phosphate; L-tryptophan and glyceraldehyde-3-phosphate-forming] (EC 4.2.1.20), encoded by VCLMA_A1022 or VCLMA_A1023.
- indole + D-glyceraldehyde 3-phosphate <-> (1S,2R)-1-C-(indol-3-yl)glycerol 3-phosphate(2-) in the intracellular. (1S,2R)-1-C-(indol-3-yl)glycerol 3-phosphate D-glyceraldehyde-3-phosphate-lyase (EC 4.1.2.8, 4.2.1.20), encoded by VCLMA_A1022.
- H(+) + 1-(2-carboxylatophenylamino)-1-deoxy-D-ribulose 5-phosphate(3-) <-> CO(2) + H2O + (1S,2R)-1-C-(indol-3-yl)glycerol 3-phosphate(2-) in the intracellular. 1-(2-Carboxyphenylamino)-1-deoxy-D-ribulose-5-phosphate carboxy-lyase(cyclizing) (EC 4.1.1.48), encoded by VCLMA_A1024.
- H(+) + prephenate <-> CO(2) + H2O + keto-phenylpyruvate in the intracellular. prephenate hydro-lyase (decarboxylating; phenylpyruvate-forming) (EC 1.3.1.12, 4.2.1.51, 4.2.1.91), encoded by VCLMA_A0624.
- H(+) + L-arogenate(1-) <-> CO(2) + H2O + L-phenylalanine in the intracellular. L-arogenate hydro-lyase (decarboxylating; L-phenylalanine-forming) (EC 4.2.1.51, 4.2.1.91), encoded by VCLMA_A0624.
- prephenate + NAD(+) <-> NADH(2-) + CO(2) + 3-(4-hydroxyphenyl)pyruvate in the intracellular. Prephenate:NAD+ oxidoreductase(decarboxylating) (EC 1.3.1.12, 1.3.1.43, 1.3.1.52), encoded by VCLMA_A0616.
- 2-oxoglutarate + L-tyrosine zwitterion <-> 3-(4-hydroxyphenyl)pyruvate + L-glutamate in the intracellular. L-tyrosine:2-oxoglutarate aminotransferase (EC 2.6.1.1, 2.6.1.5, 2.6.1.57, 2.6.1.9), encoded by VCLMA_A0988 or VCLMA_A1136.
- CO(2) + 3-(4-hydroxyphenyl)pyruvate + NADPH <-> NADP(+) + prephenate in the intracellular. Prephenate:NADP+ oxidoreductase(decarboxylating) (EC 1.3.1.13, 1.3.1.43), encoded by VCLMA_A0616.
- H(+) + NADPH + 3-Dehydroshikimate <-> NADP(+) + shikimate in the intracellular. Shikimate:NADP+ 3-oxidoreductase (EC 1.1.1.25, 1.1.1.282), encoded by VCLMA_A0053.
- H(+) + 3-phosphoshikimate + ADP <-> ATP + shikimate in the intracellular. ATP:shikimate 3-phosphotransferase (EC 2.7.1.71), encoded by VCLMA_A2324.
- 3-Dehydroshikimate + pyrroloquinoline quinol(3-) <-> pyrroloquinoline quinone + shikimate in the intracellular. Shikimate:pyrroloquinoline-quinone 3-oxidoreductase (EC 1.1.5.8, 1.1.99.25), encoded by VCLMA_A0053.
- H(+) + NADH(2-) + 3-Dehydroshikimate <-> shikimate + NAD(+) in the intracellular. shikimate:NAD+ 3-oxidoreductase (EC 1.1.1.-, 1.1.1.25, 1.1.1.282), encoded by VCLMA_A0053.
- H2O + NAD(+) + L-phenylalanine <-> H(+) + NADH(2-) + NH4(+) + keto-phenylpyruvate in the intracellular. L-phenylalanine:NAD+ oxidoreductase (deaminating) (EC 1.4.1.20, 1.4.1.9), encoded by VCLMA_A0988 or VCLMA_A1136.
- H(+) + anthranilate + H2O + pyruvate <-> NH4(+) + chorismate(2-) in the intracellular. chorismate pyruvate-lyase (amino-accepting; anthranilate-forming) (EC 4.1.3.27), encoded by VCLMA_A1026 or VCLMA_A1027.
- chorismate(2-) + phosphate <-> 5-O-(1-carboxylatovinyl)-3-phosphonatoshikimate in the intracellular. 5-O-(1-Carboxyvinyl)-3-phosphoshikimate phosphate-lyase (chorismate-forming) (EC 4.2.3.5), encoded by VCLMA_A1849.
- H(+) + anthranilate + pyruvate + L-glutamate <-> chorismate(2-) + L-glutamine zwitterion in the intracellular. Chorismate pyruvate-lyase (amino-accepting) (EC 4.1.3.27), encoded by VCLMA_A1026 or VCLMA_A1027.
- chorismate(2-) <-> prephenate in the intracellular. Chorismate pyruvatemutase (EC 5.4.99.5), encoded by VCLMA_A0616 or VCLMA_A0624.
- oxaloacetate + L-arogenate(1-) <-> L-aspartate(1-) + prephenate in the intracellular. L-arogenate:2-oxoglutarate aminotransferase (EC 2.6.1.57, 2.6.1.78), encoded by VCLMA_A1136.
- 2-oxoglutarate + L-arogenate(1-) <-> prephenate + L-glutamate in the intracellular. L-arogenate:2-oxoglutarate aminotransferase (EC 2.6.1.79), encoded by VCLMA_A1136.
- 2-oxoglutarate + L-phenylalanine <-> keto-phenylpyruvate + L-glutamate in the intracellular. L-Phenylalanine:2-oxoglutarate aminotransferase (EC 2.6.1.1, 2.6.1.24, 2.6.1.42, 2.6.1.5, 2.6.1.57, 2.6.1.58, 2.6.1.60, 2.6.1.7, 2.6.1.9), encoded by VCLMA_A1136 or VCLMA_A0988.
- H2O + dioxygen + L-phenylalanine <-> NH4(+) + keto-phenylpyruvate + hydrogen peroxide in the intracellular. L-Phenylalanine:oxygen oxidoreductase (deaminating) (EC 1.4.3.2), encoded by VCLMA_A0988 or VCLMA_A1136.
- H(+) + H2O + dioxygen + L-tyrosine zwitterion <-> H(+) + NH4(+) + 3-(4-hydroxyphenyl)pyruvate + hydrogen peroxide in the intracellular. L-Tyrosine:oxygen oxidoreductase (deaminating) (EC 1.4.3.2), encoded by VCLMA_A0988 or VCLMA_A1136.
- pyruvate + L-tyrosine zwitterion <-> 3-(4-hydroxyphenyl)pyruvate + L-alanine zwitterion in the intracellular. L-tyrosine:pyruvate aminotransferase (EC 2.6.1.58), encoded by VCLMA_A0988 or VCLMA_A1136.
- pyruvate + L-phenylalanine <-> keto-phenylpyruvate + L-alanine zwitterion in the intracellular. L-phenylalanine:pyruvate aminotransferase (EC 2.6.1.58), encoded by VCLMA_A0988 or VCLMA_A1136.
- 5,6,7,8-tetrahydrobiopterin + dioxygen + L-phenylalanine <-> H2O + D-erythro-7,8-dihydrobiopterin + L-tyrosine zwitterion in the intracellular. L-Phenylalanine,tetrahydrobiopterin:oxygen oxidoreductase (4-hydroxylating) (EC 1.14.16.1), encoded by VCLMA_B0604.
- H2O + L-tryptophan zwitterion <-> indole + L-serine in the intracellular. L-serine hydro-lyase (adding indole; L-tryptophan-forming) (EC 4.2.1.122, 4.2.1.20), encoded by VCLMA_A1023 or VCLMA_A1022.
- H2O + D-erythrose 4-phosphate(2-) + phosphoenolpyruvate <-> 7-phospho-2-dehydro-3-deoxy-D-arabino-heptonate + phosphate in the intracellular. Phosphoenolpyruvate:D-erythrose-4-phosphate C-(1-carboxyvinyl)transferase (phosphate hydrolysing, 2-carboxy-2-oxoethyl-forming) (EC 2.5.1.54, 4.1.2.15), encoded by VCLMA_A0615 or VCLMA_A1305 or VCLMA_B0788.
- (-)-3-dehydroquinate + phosphate <-> 7-phospho-2-dehydro-3-deoxy-D-arabino-heptonate in the intracellular. 2-Dehydro-3-deoxy-D-arabino-heptonate 7-phosphate phosphate-lyase (cyclyzing) (EC 4.2.3.4, 4.6.1.3), encoded by VCLMA_A2323.
- N-(5-phosphonato-beta-D-ribosyl)anthranilate <-> 1-(2-carboxylatophenylamino)-1-deoxy-D-ribulose 5-phosphate(3-) in the intracellular. N-(5-Phospho-beta-D-ribosyl)anthranilate ketol-isomerase (EC 5.3.1.24), encoded by VCLMA_A1024.
- H2O + 3-Dehydroshikimate <-> (-)-3-dehydroquinate in the intracellular. 3-Dehydroquinate hydro-lyase (EC 4.2.1.10), encoded by VCLMA_A0261.

Subsystem: Phenylalanine, tyrosine and tryptophan biosynthesis